cis-vaccenate biosynthesis in an organism or community that the file does not name
Subsystem of miBC2022_Anaerotardibacter_muris_CLA_AA_M13-draft (thh32/MiMiC2), a genome-scale metabolic model of an organism or community that the file does not name. It holds 44 reactions and 7 genes.

1. Butyryl-[acyl-carrier protein]:malonyl-CoA C-acyltransferase(decarboxylating, oxoacyl- and enoyl-reducing) (rxn05322_c0), EC 1.3.1.9
   H+ + NADH + But-2-enoyl-[acyl-carrier protein] => NAD + Butyryl-ACP  (cytosol)
   Genes: NODE_1_length_475860_cov_74.251346_410850_409306 or NODE_1_length_475860_cov_74.251346_421_1335 or NODE_4_length_184267_cov_51.118079_81016_80102

2. butyryl-[acyl-carrier protein]:malonyl-[acyl-carrier-protein] C-acyltransferase (decarboxylating) (rxn05346_c0), EC 2.3.1.179, 2.3.1.41
   H+ + Butyryl-ACP + Malonyl-acyl-carrierprotein- => CO2 + 3-Oxohexanoyl-[acp] + ACP  (cytosol)
   Genes: NODE_1_length_475860_cov_74.251346_410850_409306 or NODE_1_length_475860_cov_74.251346_105336_104242 or NODE_4_length_184267_cov_51.118079_78186_76966

3. (3R)-3-Hydroxyhexanoyl-[acyl-carrier-protein]:NADP+ oxidoreductase (rxn05337_c0), EC 1.1.1.100
   NADP + D-3-Hydroxyhexanoyl-[acp] <=> H+ + NADPH + 3-Oxohexanoyl-[acp]  (cytosol)
   Genes: NODE_1_length_475860_cov_74.251346_410850_409306 or NODE_4_length_184267_cov_51.118079_79054_78269

4. Dodecanoyl-[acyl-carrier protein]:malonyl-CoA C-acyltransferase(decarboxylating, oxoacyl- and enoyl-reducing) (rxn05324_c0), EC 1.3.1.9
   H+ + NADH + (2E)-Dodecenoyl-[acp] => NAD + Dodecanoyl-ACP  (cytosol)
   Genes: NODE_1_length_475860_cov_74.251346_410850_409306 or NODE_1_length_475860_cov_74.251346_421_1335 or NODE_4_length_184267_cov_51.118079_81016_80102

5. dodecanoyl-[acyl-carrier-protein]:malonyl-[acyl-carrier-protein] C-acyltransferase (decarboxylating) (rxn05345_c0), EC 2.3.1.179, 2.3.1.41
   H+ + Dodecanoyl-ACP + Malonyl-acyl-carrierprotein- => CO2 + 3-oxotetradecanoyl-acp + ACP  (cytosol)
   Genes: NODE_1_length_475860_cov_74.251346_410850_409306 or NODE_1_length_475860_cov_74.251346_105336_104242 or NODE_4_length_184267_cov_51.118079_78186_76966

6. (3R)-3-Hydroxytetradecanoyl-[acyl-carrier-protein]:NADP+ oxidoreductase (rxn05342_c0), EC 1.1.1.100
   NADP + HMA <=> H+ + NADPH + 3-oxotetradecanoyl-acp  (cytosol)
   Genes: NODE_1_length_475860_cov_74.251346_410850_409306 or NODE_4_length_184267_cov_51.118079_79054_78269

7. Dodecanoyl-[acyl-carrier-protein] hydrolase (rxn06556_c0), EC 3.1.2.21
   H2O + Dodecanoyl-ACP => H+ + ACP + ddca  (cytosol)
   Genes: NODE_3_length_236490_cov_50.923722_75796_78015

8. (3R)-3-Hydroxybutanoyl-[acyl-carrier-protein] hydro-lyase (rxn05330_c0), EC 2.3.1.86
   D-3-Hydroxyhexanoyl-[acp] <=> H2O + (2E)-Hexenoyl-[acp]  (cytosol)
   Genes: NODE_1_length_475860_cov_74.251346_410850_409306

9. Hexanoyl-[acyl-carrier protein]:malonyl-CoA C-acyltransferase(decarboxylating, oxoacyl- and enoyl-reducing) (rxn05326_c0), EC 1.3.1.9
   H+ + NADH + (2E)-Hexenoyl-[acp] => NAD + Hexanoyl-ACP  (cytosol)
   Genes: NODE_1_length_475860_cov_74.251346_410850_409306 or NODE_1_length_475860_cov_74.251346_421_1335 or NODE_4_length_184267_cov_51.118079_81016_80102

10. hexanoyl-[acyl-carrier protein]:malonyl-[acyl-carrier-protein] C-acyltransferase (decarboxylating) (rxn05350_c0), EC 2.3.1.179, 2.3.1.41
   H+ + Hexanoyl-ACP + Malonyl-acyl-carrierprotein- => CO2 + 3-oxooctanoyl-acp + ACP  (cytosol)
   Genes: NODE_1_length_475860_cov_74.251346_410850_409306 or NODE_1_length_475860_cov_74.251346_105336_104242 or NODE_4_length_184267_cov_51.118079_78186_76966

11. (3R)-3-Hydroxyoctanoyl-[acyl-carrier-protein]:NADP+ oxidoreductase (rxn05341_c0), EC 1.1.1.100
   NADP + (R)-3-Hydroxyoctanoyl-[acyl-carrier protein] <=> H+ + NADPH + 3-oxooctanoyl-acp  (cytosol)
   Genes: NODE_1_length_475860_cov_74.251346_410850_409306 or NODE_4_length_184267_cov_51.118079_79054_78269

12. (3R)-3-Hydroxypalmitoyl-[acyl-carrier-protein] hydro-lyase (rxn05332_c0), EC 2.3.1.86
   R-3-hydroxypalmitoyl-acyl-carrierprotein- <=> H2O + (2E)-Hexadecenoyl-[acp]  (cytosol)
   Genes: NODE_1_length_475860_cov_74.251346_410850_409306

13. Hexadecanoyl-[acyl-carrier protein]:malonyl-CoA C-acyltransferase(decarboxylating, oxoacyl- and enoyl-reducing) (rxn05328_c0), EC 1.3.1.9
   H+ + NADH + (2E)-Hexadecenoyl-[acp] => NAD + hexadecanoyl-acp  (cytosol)
   Genes: NODE_1_length_475860_cov_74.251346_410850_409306 or NODE_1_length_475860_cov_74.251346_421_1335 or NODE_4_length_184267_cov_51.118079_81016_80102

14. trans hexadecenoyl-[acp] reductase (rxn08392_c0), EC 1.3.1.9
   H+ + NADH + (2E)-Hexadecenoyl-[acp] => NAD + Palmitoyl-ACP  (cytosol)
   Genes: NODE_1_length_475860_cov_74.251346_421_1335 or NODE_4_length_184267_cov_51.118079_81016_80102

15. (3R)-3-Hydroxybutanoyl-[acyl-carrier-protein] hydro-lyase (rxn05334_c0), EC 2.3.1.86
   (R)-3-Hydroxyoctanoyl-[acyl-carrier protein] => H2O + (2E)-Octenoyl-[acp]  (cytosol)
   Genes: NODE_1_length_475860_cov_74.251346_410850_409306

16. Octanoyl-[acyl-carrier protein]:malonyl-CoA C-acyltransferase(decarboxylating, oxoacyl- and enoyl-reducing) (rxn05325_c0), EC 1.3.1.9
   H+ + NADH + (2E)-Octenoyl-[acp] => NAD + Octanoyl-ACP  (cytosol)
   Genes: NODE_1_length_475860_cov_74.251346_410850_409306 or NODE_1_length_475860_cov_74.251346_421_1335 or NODE_4_length_184267_cov_51.118079_81016_80102

17. Octanoyl-[acyl-carrier protein]:malonyl-[acyl-carrier-protein] C-acyltransferase (decarboxylating) (rxn05343_c0), EC 2.3.1.179, 2.3.1.41
   H+ + Octanoyl-ACP + Malonyl-acyl-carrierprotein- => CO2 + 3-oxodecanoyl-acp + ACP  (cytosol)
   Genes: NODE_1_length_475860_cov_74.251346_410850_409306 or NODE_1_length_475860_cov_74.251346_105336_104242 or NODE_4_length_184267_cov_51.118079_78186_76966

18. (3R)-3-Hydroxydecanoyl-[acyl-carrier-protein]:NADP+ oxidoreductase (rxn05338_c0), EC 1.1.1.100
   H+ + NADPH + 3-oxodecanoyl-acp => NADP + (R)-3-Hydroxydecanoyl-[acyl-carrier protein]  (cytosol)
   Genes: NODE_1_length_475860_cov_74.251346_410850_409306 or NODE_4_length_184267_cov_51.118079_79054_78269

19. (3R)-3-Hydroxybutanoyl-[acyl-carrier-protein] hydro-lyase (rxn05333_c0), EC 2.3.1.86
   (R)-3-Hydroxydecanoyl-[acyl-carrier protein] <=> H2O + (2E)-Decenoyl-[acp]  (cytosol)
   Genes: NODE_1_length_475860_cov_74.251346_410850_409306

20. Decanoyl-[acyl-carrier protein]:malonyl-CoA C-acyltransferase(decarboxylating, oxoacyl- and enoyl-reducing) (rxn05327_c0), EC 1.3.1.9
   H+ + NADH + (2E)-Decenoyl-[acp] => NAD + Decanoyl-ACP  (cytosol)
   Genes: NODE_1_length_475860_cov_74.251346_410850_409306 or NODE_1_length_475860_cov_74.251346_421_1335 or NODE_4_length_184267_cov_51.118079_81016_80102

21. Decanoyl-[acyl-carrier protein]:malonyl-[acyl-carrier-protein] C-acyltransferase (decarboxylating) (rxn05348_c0), EC 2.3.1.179, 2.3.1.41
   H+ + Decanoyl-ACP + Malonyl-acyl-carrierprotein- => CO2 + 3-oxododecanoyl-acp + ACP  (cytosol)
   Genes: NODE_1_length_475860_cov_74.251346_410850_409306 or NODE_1_length_475860_cov_74.251346_105336_104242 or NODE_4_length_184267_cov_51.118079_78186_76966

22. (3R)-3-Hydroxydodecanoyl-[acyl-carrier-protein]:NADP+ oxidoreductase (rxn05340_c0), EC 1.1.1.100
   NADP + D-3-Hydroxydodecanoyl-[acp] <=> H+ + NADPH + 3-oxododecanoyl-acp  (cytosol)
   Genes: NODE_1_length_475860_cov_74.251346_410850_409306 or NODE_4_length_184267_cov_51.118079_79054_78269

23. fatty-acyl-ACP hydrolase (rxn08433_c0), EC 3.1.2.14
   H2O + Decanoyl-ACP => H+ + ACP + Decanoate  (cytosol)

24. fatty-acyl-ACP hydrolase (rxn08438_c0), EC 3.1.2.14
   H2O + Octanoyl-ACP => H+ + ACP + octanoate  (cytosol)

25. (3R)-3-Hydroxypalmitoyl-[acyl-carrier-protein] hydro-lyase (rxn05335_c0), EC 2.3.1.86
   HMA <=> H2O + (2E)-Tetradecenoyl-[acp]  (cytosol)
   Genes: NODE_1_length_475860_cov_74.251346_410850_409306

26. Tetradecanoyl-[acyl-carrier protein]:malonyl-CoA C-acyltransferase(decarboxylating, oxoacyl- and enoyl-reducing) (rxn05323_c0), EC 1.3.1.9
   H+ + NADH + (2E)-Tetradecenoyl-[acp] => NAD + Myristoyl-ACP  (cytosol)
   Genes: NODE_1_length_475860_cov_74.251346_410850_409306 or NODE_1_length_475860_cov_74.251346_421_1335 or NODE_4_length_184267_cov_51.118079_81016_80102

27. Tetradecanoyl-[acyl-carrier protein]:malonyl-[acyl-carrier-protein] C-acyltransferase (decarboxylating) (rxn05344_c0), EC 2.3.1.179, 2.3.1.41
   H+ + Myristoyl-ACP + Malonyl-acyl-carrierprotein- => CO2 + 3-oxohexadecanoyl-acp + ACP  (cytosol)
   Genes: NODE_1_length_475860_cov_74.251346_410850_409306 or NODE_1_length_475860_cov_74.251346_105336_104242 or NODE_4_length_184267_cov_51.118079_78186_76966

28. (3R)-3-Hydroxypalmitoyl-[acyl-carrier-protein]:NADP+ oxidoreductase (rxn05336_c0), EC 1.1.1.100
   NADP + R-3-hydroxypalmitoyl-acyl-carrierprotein- <=> H+ + NADPH + 3-oxohexadecanoyl-acp  (cytosol)
   Genes: NODE_1_length_475860_cov_74.251346_410850_409306 or NODE_4_length_184267_cov_51.118079_79054_78269

29. fatty-acyl-ACP hydrolase (rxn08434_c0), EC 3.1.2.14
   H2O + Myristoyl-ACP => H+ + ACP + Myristic acid  (cytosol)

30. (3R)-3-Hydroxybutanoyl-[acyl-carrier protein]:NADP+ oxidoreductase (rxn05339_c0), EC 1.1.1.100
   NADP + (R)-3-Hydroxybutanoyl-[acyl-carrier protein] <=> H+ + NADPH + Acetoacetyl-ACP  (cytosol)
   Genes: NODE_1_length_475860_cov_74.251346_410850_409306 or NODE_4_length_184267_cov_51.118079_79054_78269

31. Acyl-[acyl-carrier-protein]:malonyl-[acyl-carrier-protein] C-acyltransferase (decarboxylating) (rxn05347_c0), EC 2.3.1.179, 2.3.1.41
   H+ + Malonyl-acyl-carrierprotein- + Acetyl-ACP => CO2 + Acetoacetyl-ACP + ACP  (cytosol)
   Genes: NODE_1_length_475860_cov_74.251346_410850_409306 or NODE_1_length_475860_cov_74.251346_105336_104242 or NODE_4_length_184267_cov_51.118079_78186_76966

32. acyl-[acyl-carrier-protein]:NAD+ oxidoreductase (rxn05994_c0), EC 1.3.1.9
   H+ + NADH + trans-2,3-Dehydroacyl-[acyl-carrier protein] => NAD + Acyl-[acyl-carrier protein]  (cytosol)
   Genes: NODE_1_length_475860_cov_74.251346_421_1335 or NODE_4_length_184267_cov_51.118079_81016_80102

33. rxn07579 (rxn07579_c0), EC 1.3.1.9
   H+ + NADH + (2E)-Octadecenoyl-[acp] => NAD + Stearoyl-[acyl-carrier protein]  (cytosol)
   Genes: NODE_1_length_475860_cov_74.251346_421_1335 or NODE_4_length_184267_cov_51.118079_81016_80102

34. RXN-9548 (rxn34724_c0), EC 3.1.2.14
   H2O + Stearoyl-[acyl-carrier protein] => H+ + ACP + ocdca  (cytosol)

35. 3-oxoacyl-[acyl-carrier-protein] reductase (n-C12:1) (rxn07987_c0), EC 1.1.1.100
   H+ + NADPH + 3-oxo-cis-dodec-5-enoyl-[acyl-carrier protein] <=> NADP + (R)-3-hydroxy-cis-dodec-5-enoyl-[acyl-carrier protein]  (cytosol)
   Genes: NODE_4_length_184267_cov_51.118079_79054_78269

36. 3-oxoacyl-[acyl-carrier-protein] reductase (n-C14:1) (rxn07989_c0), EC 1.1.1.100
   H+ + NADPH + 3-oxo-cis-myristol-7-eoyl-[acyl-carrier protein] <=> NADP + (R)-3-hydroxy-cis-myristol-7-eoyl-[acyl-carrier protein]  (cytosol)
   Genes: NODE_4_length_184267_cov_51.118079_79054_78269

37. 3-oxoacyl-[acyl-carrier-protein] reductase (n-C16:1) (rxn07991_c0), EC 1.1.1.100
   H+ + NADPH + 3-oxo-cis-palm-9-eoyl-[acyl-carrier protein] <=> NADP + (R)-3-hydroxy-cis-palm-9-eoyl-[acyl-carrier protein]  (cytosol)
   Genes: NODE_4_length_184267_cov_51.118079_79054_78269

38. 3-oxoacyl-[acyl-carrier-protein] reductase (n-C18:0) (rxn07992_c0), EC 1.1.1.100
   H+ + NADPH + 3-Oxooctadecanoyl-[acyl-carrier protein] <=> NADP + R-3-Hydroxyoctadecanoyl-acyl-carrierprotein-  (cytosol)
   Genes: NODE_4_length_184267_cov_51.118079_79054_78269

39. 3-oxoacyl-[acyl-carrier-protein] reductase (n-C18:1) (rxn07993_c0), EC 1.1.1.100
   H+ + NADPH + 3-oxo-cis-vacc-11-enoyl-[acyl-carrier protein] <=> NADP + (R)-3-hydroxy-cis-vacc-11-enoyl-[acyl-carrier protein]  (cytosol)
   Genes: NODE_4_length_184267_cov_51.118079_79054_78269

40. enoyl-[acyl-carrier-protein] reductase (NADH) (n-C12:1) (rxn08386_c0), EC 1.3.1.9
   H+ + NADH + trans-3-cis-5-dodecenoyl-[acyl-carrier protein] <=> NAD + cis-dodec-5-enoyl-[acyl-carrier protein]  (cytosol)
   Genes: NODE_1_length_475860_cov_74.251346_421_1335 or NODE_4_length_184267_cov_51.118079_81016_80102

41. enoyl-[acyl-carrier-protein] reductase (NADH) (n-C14:1) (rxn08390_c0), EC 1.3.1.9
   H+ + NADH + trans-3-cis-7-myristoleoyl-[acyl-carrier protein] <=> NAD + Tetradecenoyl-ACP  (cytosol)
   Genes: NODE_1_length_475860_cov_74.251346_421_1335 or NODE_4_length_184267_cov_51.118079_81016_80102

42. enoyl-[acyl-carrier-protein] reductase (NADH) (n-C16:1) (rxn08394_c0), EC 1.3.1.9
   H+ + NADH + trans-3-cis-9-palmitoleoyl-[acyl-carrier protein] <=> NAD + Hexadecenoyl-ACP  (cytosol)
   Genes: NODE_1_length_475860_cov_74.251346_421_1335 or NODE_4_length_184267_cov_51.118079_81016_80102

43. enoyl-[acyl-carrier-protein] reductase (NADH) (n-C18:1) (rxn08398_c0), EC 1.3.1.9
   H+ + NADH + trans-3-cis-11-vacceoyl-[acyl-carrier protein] <=> NAD + Octadecenoyl-ACP  (cytosol)
   Genes: NODE_1_length_475860_cov_74.251346_421_1335 or NODE_4_length_184267_cov_51.118079_81016_80102

44. fatty-acyl-ACP hydrolase (rxn09456_c0), EC 3.1.2.14
   H2O + Octadecanoyl-ACP => H+ + ACP + ocdca  (cytosol)

Genes: NODE_1_length_475860_cov_74.251346_410850_409306, NODE_1_length_475860_cov_74.251346_421_1335, NODE_4_length_184267_cov_51.118079_81016_80102, NODE_4_length_184267_cov_51.118079_79054_78269, NODE_1_length_475860_cov_74.251346_105336_104242, NODE_4_length_184267_cov_51.118079_78186_76966, NODE_3_length_236490_cov_50.923722_75796_78015